One subsystem of AGORA2 Bacteroides vulgatus ATCC 8482, a genome-scale metabolic model of Bacteroides vulgatus ATCC 8482, version 2.01: 14 reactions and 16 genes.

1. acetate kinase, EC 2.7.2.1
   Acetate + ATP ⇌ Acetyl phosphate + ADP  (cytosol)
   Genes: 435590.12.peg.556
   MetaNetX MNXR390

2. phosphotransacetylase, EC 2.3.1.8
   Acetyl-CoA + phosphate ⇌ Acetyl phosphate + CoA  (cytosol)
   Genes: 435590.12.peg.555
   MetaNetX MNXR4502

3. alcohol dehydrogenase (glycerol), EC 1.1.1.1
   D-Glyceraldehyde + H+ + NADH ⇌ Glycerol + NAD+  (cytosol)
   Genes: 435590.12.peg.812
   MetaNetX MNXR68334

4. alcohol dehydrogenase (butanol), EC 1.1.1.-
   butanol + NAD+ ⇌ Butanal + H+ + NADH  (cytosol)
   Genes: 435590.12.peg.3213
   MetaNetX MNXR15352

5. D-Lactate dehydrogenase irreversible, EC 1.1.2.4, 1.1.2.5
   2 Ferricytochrome c + D-lactate → 2 Ferrocytochrome C + 2 H+ + Pyruvate  (cytosol)
   Genes: 435590.12.peg.2662
   MetaNetX MNXR68632

6. D-Lactate Dehydrogenase, EC 1.1.1.28
   D-lactate + NAD+ ⇌ H+ + NADH + Pyruvate  (cytosol)
   Genes: 435590.12.peg.2662
   Rhea 16372; KEGG R00704; MetaNetX MNXR101037

7. pyruvate formate lyase, EC 2.3.1.54
   CoA + Pyruvate → Acetyl-CoA + Formate  (cytosol)
   Genes: (435590.12.peg.1526 or 435590.12.peg.3074) or (435590.12.peg.3073 or 435590.12.peg.1525)
   MetaNetX MNXR4175

8. Acetyl-CoA:carbon-dioxide ligase (ADP-forming), EC 6.4.1.2
   Acetyl-CoA + Carboxybiotin-carboxyl-carrier protein → Holocarboxylase (biotin covalent bound to Lys residue of apoC) + Malonyl-CoA  (cytosol)
   Genes: (435590.12.peg.1574 or 435590.12.peg.3310) and (435590.12.peg.1574 or 435590.12.peg.3310)
   MetaNetX MNXR48676

9. Pyruvate-flavodoxin oxidoreductase (EC 1.2.7.-), EC 1.2.7.1
   Acetyl-CoA + CO2 + Reduced ferredoxin ⇌ CoA + Oxidized ferredoxin + H+ + Pyruvate  (cytosol)
   Genes: 435590.12.peg.4040
   MetaNetX MNXR84837

10. Lactaldehyde Dehydrogenase, EC 1.2.1.22
   H2O + (S)-lactaldehyde + NAD+ → 2 H+ + L-lactate + NADH  (cytosol)
   Genes: 435590.12.peg.1917
   Rhea 14280; KEGG R01446; MetaNetX MNXR101018

11. D-lactate dehydrogenase, EC 1.1.2.4
   D-lactate + Ubiquinone-8 → Pyruvate + Ubiquinol-8  (cytosol)
   Genes: 435590.12.peg.2662
   MetaNetX MNXR69308

12. Malic Enzyme (NADP), EC 1.1.1.40
   L-malate + NADP+ → CO2 + NADPH + Pyruvate  (cytosol)
   Genes: 435590.12.peg.251
   Rhea 18256; KEGG R00216; MetaNetX MNXR101443

13. Methylglyoxal Synthase, EC 4.2.3.3
   Dihydroxyacetone phosphate → methylglyoxal + phosphate  (cytosol)
   Genes: 435590.12.peg.3749
   Rhea 17940; KEGG R01016; MetaNetX MNXR101551

14. Lactoylglutathione Lyase, EC 4.4.1.5
   Reduced glutathione + methylglyoxal → (R)-S-lactoylglutathionate(1-)  (cytosol)
   Genes: 435590.12.peg.3132
   Rhea 19072; KEGG R02530; MetaNetX MNXR100355

Subsystem: Pyruvate metabolism